Pyrimidine synthesis in Mus musculus
Subsystem of mitoMAP (repaired Mouse-GEM GPR patch) (james-os/Metabolic-pipeline), a genome-scale metabolic model of Mus musculus. It holds 4 reactions and 4 genes.

reaction | equation | compartment | EC | gene rule | PMID
Carbamoyl-phosphate synthase (glutamine-hydrolysing) | 2 ATP + L-Glutamine + H2O + HCO3- → 2 ADP + Carbamoyl phosphate + L-Glutamate + 2 H + Orthophosphate | cytosol | 6.3.5.5 | Cad or ENSG00000084774 | -
Aspartate carbamoyltransferase | L-Aspartate + Carbamoyl phosphate ⇌ N-Carbamoyl-L-aspartate + H + Orthophosphate | cytosol | 2.1.3.2 | Cad or ENSG00000084774 | -
Dihydroorotase | (S)-Dihydroorotate + H2O ⇌ N-Carbamoyl-L-aspartate + H | cytosol | 3.5.2.3 | Cad or ENSG00000084774 | -
Dihydoorotic acid dehydrogenase (quinone10) | (S)-Dihydroorotate [cytosol] + Ubiquinone [mitochondrion] → Orotate [cytosol] + Ubiquinol [mitochondrion] | several | - | Dhodh or ENSG00000102967 | -